Propanoate metabolism in an organism or community that the file does not name
Subsystem of SRR9205668.asm1 (Gibbons-Lab/2021_microbiome_course_data), a genome-scale metabolic model of an organism or community that the file does not name. It holds 4 reactions and 2 genes.
The model file names no subsystems; reactions are grouped by the subsystem or pathway that their identifiers have in BiGG, VMH, KEGG or MetaCyc, so a group may be only a fragment of its pathway.

reaction | equation | compartment | EC | gene rule | PMID
Acetyl-CoA synthase (propionate) | ATP + CoA + Propionate (n-C3:0) => AMP + Propanoyl-CoA + Diphosphate | cytosol | 6.2.1.17 | k141_21_172 | -
PACPT_1 | CoA + Propionyladenylate <=> AMP + Propanoyl-CoA | cytosol | - | k141_21_172 | -
Propionyl-CoA carboxylase | ATP + Bicarbonate + Propanoyl-CoA => ADP + H+ + (S)-Methylmalonyl-CoA + Phosphate | cytosol | 6.4.1.3 | k141_39_104 | -
APAT_1 | ATP + Propionate (n-C3:0) <=> Propionyladenylate + Diphosphate | cytosol | - | k141_21_172 | -